Cardiolipin Biosynthesis CL(i-12:0/15:0/i-20:0/a-21:0) (SMP0679903)

Organism: Rattus norvegicus
Category: Metabolite Pathway / Metabolic
Propagated by homology from SMP0232598

Summary
Cardiolipin (CL) is an important component of the inner mitochondrial membrane where it constitutes about 20% of the total lipid composition. It is essential for the optimal function of numerous enzymes that are involved in mitochondrial energy metabolism (Wikipedia). Cardiolipin biosynthesis occurs mainly in the mitochondria, but there also exists an alternative synthesis route for CDP-diacylglycerol that takes place in the endoplasmic reticulum. This second route may supplement this pathway. All membrane-localized enzymes are coloured dark green in the image. First, dihydroxyacetone phosphate (or glycerone phosphate) from glycolysis is used by the cytosolic enzyme glycerol-3-phosphate dehydrogenase [NAD(+)] to synthesize sn-glycerol 3-phosphate. Second, the mitochondrial outer membrane enzyme glycerol-3-phosphate acyltransferase esterifies an acyl-group to the sn-1 position of sn-glycerol 3-phosphate to form 1-acyl-sn-glycerol 3-phosphate (lysophosphatidic acid or LPA). Third, the enzyme 1-acyl-sn-glycerol-3-phosphate acyltransferase converts LPA into phosphatidic acid (PA or 1,2-diacyl-sn-glycerol 3-phosphate) by esterifying an acyl-group to the sn-2 position of the glycerol backbone. PA is then transferred to the inner mitochondrial membrane to continue cardiolipin synthesis. Fourth, magnesium-dependent phosphatidate cytidylyltransferase catalyzes the conversion of PA into CDP-diacylglycerol. Fifth, CDP-diacylglycerol--glycerol-3-phosphate 3-phosphatidyltransferase synthesizes phosphatidylglycerophosphate (PGP). Sixth, phosphatidylglycerophosphatase and protein-tyrosine phosphatase dephosphorylates PGP to form phosphatidylglycerol (PG). Last, cardiolipin synthase catalyzes the synthesis of cardiolipin by transferring a phosphatidyl group from a second CDP-diacylglycerol to PG. It requires a divalent metal cation cofactor.

References
PMID 15057822, PMID 22673903, PMID 15489334, PMID 15632090